pyrimidine deoxyribonucleotide phosphorylation in an organism or community that the file does not name
Subsystem of filtered-Reactions.tbl (DriesClose/Validation-PaRMMoSaHN), a genome-scale metabolic model of an organism or community that the file does not name. It holds 14 reactions and 2 genes.

1. ATP:2'-deoxy-5-hydroxymethylcytidine-5'-diphosphate phosphotransferase (rxn00107_c0), EC 2.7.4.6
   ATP + 2'-Deoxy-5-hydroxymethylcytidine-5'-diphosphate <=> ADP + 2'-Deoxy-5-hydroxymethylcytidine-5'-triphosphate  (cytosol)
   Genes: HFBJIN_01030

2. ATP:UDP phosphotransferase (rxn00117_c0), EC 2.7.4.6
   ATP + UDP <=> ADP + UTP  (cytosol)
   Genes: HFBJIN_01030

3. ATP:GDP phosphotransferase (rxn00237_c0), EC 2.7.4.6
   ATP + GDP <=> ADP + GTP  (cytosol)
   Genes: HFBJIN_01030

4. ATP:nucleoside-diphosphate phosphotransferase (rxn00238_c0), EC 2.7.4.6
   ATP + NDP <=> ADP + NTP  (cytosol)
   Genes: HFBJIN_01030

5. ATP:CDP phosphotransferase (rxn00409_c0), EC 2.7.4.6
   ATP + CDP <=> ADP + CTP  (cytosol)
   Genes: HFBJIN_01030

6. ATP:IDP phosphotransferase (rxn00515_c0), EC 2.7.4.6
   ATP + IDP <=> ADP + ITP  (cytosol)
   Genes: HFBJIN_01030

7. ATP:dADP phosphotransferase (rxn00839_c0), EC 2.7.4.6
   ATP + dADP <=> ADP + dATP  (cytosol)
   Genes: HFBJIN_01030

8. ATP:dGDP phosphotransferase (rxn01353_c0), EC 2.7.4.6
   ATP + dGDP <=> ADP + dGTP  (cytosol)
   Genes: HFBJIN_01030

9. ATP:dTMP phosphotransferase (rxn01513_c0), EC 2.7.4.12, 2.7.4.13, 2.7.4.9
   H+ + ATP + dTMP <=> ADP + dTDP  (cytosol)
   Genes: HFBJIN_00725

10. ATP:dTDP phosphotransferase (rxn01512_c0), EC 2.7.4.6
   ATP + dTDP <=> ADP + TTP  (cytosol)
   Genes: HFBJIN_01030

11. ATP:dUMP phosphotransferase (rxn01517_c0), EC 2.7.4.12, 2.7.4.13, 2.7.4.9
   H+ + ATP + dUMP <=> ADP + dUDP  (cytosol)
   Genes: HFBJIN_00725

12. ATP:dUDP phosphotransferase (rxn01678_c0), EC 2.7.4.6
   ATP + dUDP <=> ADP + dUTP  (cytosol)
   Genes: HFBJIN_01030

13. ATP:dCDP phosphotransferase (rxn01673_c0), EC 2.7.4.6
   ATP + dCDP <=> ADP + dCTP  (cytosol)
   Genes: HFBJIN_01030

14. ATP:dIDP phosphotransferase (rxn02517_c0), EC 2.7.4.6
   ATP + dIDP <=> ADP + dITP  (cytosol)
   Genes: HFBJIN_01030

Genes: HFBJIN_01030, HFBJIN_00725